Lactobacillus amylophilus DSM 20533 = JCM 1125 (Tjmoutinho/Lactobacillus): Arginine and proline metabolism
Organism: Amylolactobacillus amylophilus DSM 20533 = JCM 1125
7 reactions and 3 genes.
The model file names no subsystems; reactions are grouped by the subsystem or pathway that their identifiers have in BiGG, VMH, KEGG or MetaCyc, so a group may be only a fragment of its pathway.

reaction | equation | compartment | EC | gene rule | PMID
rxn00470_c: L-ornithine carboxy-lyase (putrescine-forming) | Ornithine + H+ → CO2 + Putrescine | cytosol | 4.1.1.17 | 1423721_._7_._peg_._739 | -
rxn02374_c: L-glutamate 5-semialdehyde dehydratase (spontaneous) | L-Glutamate5-semialdehyde → H2O + H+ + 1-Pyrroline-5-carboxylate | cytosol | - | - | -
rxn00931_c: L-Proline:NADP+ 5-oxidoreductase | NADP + L-Proline ⇌ NADPH + 2 H+ + 1-Pyrroline-5-carboxylate | cytosol | 1.5.1.2 | 1423721_._7_._peg_._732 | -
rxn00929_c: L-Proline:NAD+ 5-oxidoreductase | NAD + L-Proline ⇌ NADH + 2 H+ + 1-Pyrroline-5-carboxylate | cytosol | 1.5.1.2 | 1423721_._7_._peg_._732 | -
rxn05127_c: gamma-glutamyl-gamma aminobutyric acid dehydrogenase | H2O + NADP + gamma-glutamyl-gamma-butyraldehyde → NADPH + 2 H+ + gamma-Glutamyl-GABA | cytosol | 1.2.1.- | 1423721_._7_._peg_._745 | -
rxn01851_c: 4-aminobutanal:NAD+ 1-oxidoreductase | H2O + NAD + 4-Aminobutanal → NADH + 2 H+ + GABA | cytosol | 1.2.1.-, 1.2.1.19, 1.2.1.3 | 1423721_._7_._peg_._745 | -
rxn05126_c: rxn05126 | H2O + NAD + gamma-glutamyl-gamma-butyraldehyde → NADH + 2 H+ + gamma-Glutamyl-GABA | cytosol | 1.2.1.- | 1423721_._7_._peg_._745 | -